# Cardiolipin Biosynthesis CL(14:0/14:0/18:1(9Z)/16:0) (SMP0626363)

Organism: Rattus norvegicus
Category: Metabolite Pathway / Metabolic
Propagated by homology from SMP0198931

## Summary
Cardiolipin (CL) is an important component of the inner mitochondrial membrane where it constitutes about 20% of the total lipid composition. It is essential for the optimal function of numerous enzymes that are involved in mitochondrial energy metabolism (Wikipedia). Cardiolipin biosynthesis occurs mainly in the mitochondria, but there also exists an alternative synthesis route for CDP-diacylglycerol that takes place in the endoplasmic reticulum. This second route may supplement this pathway. All membrane-localized enzymes are coloured dark green in the image. First, dihydroxyacetone phosphate (or glycerone phosphate) from glycolysis is used by the cytosolic enzyme glycerol-3-phosphate dehydrogenase [NAD(+)] to synthesize sn-glycerol 3-phosphate. Second, the mitochondrial outer membrane enzyme glycerol-3-phosphate acyltransferase esterifies an acyl-group to the sn-1 position of sn-glycerol 3-phosphate to form 1-acyl-sn-glycerol 3-phosphate (lysophosphatidic acid or LPA). Third, the enzyme 1-acyl-sn-glycerol-3-phosphate acyltransferase converts LPA into phosphatidic acid (PA or 1,2-diacyl-sn-glycerol 3-phosphate) by esterifying an acyl-group to the sn-2 position of the glycerol backbone. PA is then transferred to the inner mitochondrial membrane to continue cardiolipin synthesis. Fourth, magnesium-dependent phosphatidate cytidylyltransferase catalyzes the conversion of PA into CDP-diacylglycerol. Fifth, CDP-diacylglycerol--glycerol-3-phosphate 3-phosphatidyltransferase synthesizes phosphatidylglycerophosphate (PGP). Sixth, phosphatidylglycerophosphatase and protein-tyrosine phosphatase dephosphorylates PGP to form phosphatidylglycerol (PG). Last, cardiolipin synthase catalyzes the synthesis of cardiolipin by transferring a phosphatidyl group from a second CDP-diacylglycerol to PG. It requires a divalent metal cation cofactor.

## References
PMID 15057822, PMID 22673903, PMID 15489334, PMID 15632090